A KEGG organism pathway
Organism: Herbaspirillum sp. DW155 (Prokaryotes > Bacteria > Betaproteobacteria > Herbaspirillum)
Derived from the reference map by orthology, which does not show that the pathway is active here.

## Reaction sequence 1
Step 1: Nitrate => Nitrite. Nitrite + Acceptor + H2O <=> Nitrate + Reduced acceptor (R00798, EC 1.7.99.-). Catalysed by nitrate reductase / nitrite oxidoreductase, alpha subunit: HBDW_37350; nitrate reductase / nitrite oxidoreductase, beta subunit: narH (HBDW_37360); assimilatory nitrate reductase catalytic subunit: HBDW_29850; nitrate reductase gamma subunit: narI (HBDW_37380). Alternatively: Nitrate + Hydroquinone <=> Nitrite + Quinone + H2O (R09497, EC 1.7.5.1). Catalysed by nitrate reductase / nitrite oxidoreductase, alpha subunit: HBDW_37350; nitrate reductase / nitrite oxidoreductase, beta subunit: narH; nitrate reductase gamma subunit: narI.
Step 2: Nitrite => Ammonia. Ammonia + 3 NAD+ + 2 H2O <=> Nitrite + 3 NADH + 3 H+ (R00787, EC 1.7.1.15, 1.7.1.4). Catalysed by nitrite reductase (NADH) large subunit: nirB (HBDW_29820); nitrite reductase (NADH) small subunit: nirD (HBDW_29830); nitrite reductase [NAD(P)H] large subunit: HBDW_29840.

Name of this pathway: Nitrogen cycle - Herbaspirillum sp. DW155
KEGG pathway hew01310
Class: Pathway map

This map is essentially the same as map00910 Nitrogen metabolism, but an emphasis here is how chemical compounds are transformed as a biogeochemical cycle and how different microorganisms are involved in specific transformation processes represented by KEGG module M numbers. They include: nitrogen fixation of converting atmospheric nitrogen to ammonia by diazotrophs, such as Rhizobium and Klebsiella, nitrification or oxidation of ammonia to nitrite and nitrate by denitrifying bacteria, such as Nitrosospira, denitrification or reduction of nitrate ultimately to molecular nitrogen by denitrifying bacteria, such as Pseudomonas, dissimilatory nitrate reduction from nitrate to ammonia by many bacteria including Enterobacteria, and annamox or anaerobic ammonium oxidation for conversion of nitrite and ammonium ion directly to molecular nitrogen by certain Planctomycetota. In the nitrogen cycle, eukaryotes are involved only in the energy-consuming assimilatory nitrate reduction. More details of organism groups responsible for each transformation step can be viewed from Taxonomy mapping.

## Modules complete in this genome
  Dissimilatory nitrate reduction, nitrate => ammonia (M00530)
